tRNA metabolism in Saccharomyces cerevisiae S288C
Subsystem of The Consensus Genome-Scale Metabolic Model of Yeast (hongzhonglu/digital_cell_course), a genome-scale metabolic model of Saccharomyces cerevisiae S288C. It holds 23 reactions and 24 genes.

1. alanyl-tRNA synthetase (r_0157), EC 6.1.1.7
   ATP + L-alanine + tRNA(Ala) => Ala-tRNA(Ala) + AMP + diphosphate  (cytoplasm)
   Genes: ALA1 [YOR335C]
   Evidence: PMID 7761427

2. arginyl-tRNA synthetase (r_0209), EC 6.1.1.19
   ATP + L-arginine + tRNA(Arg) => AMP + Arg-tRNA(Arg) + diphosphate  (cytoplasm)
   Genes: YDR341C

3. Asparaginyl-tRNA synthetase (r_0212), EC 6.1.1.22
   ATP + L-asparagine + tRNA(Asn) => AMP + Asn-tRNA(Asn) + diphosphate  (cytoplasm)
   Genes: DED81 [YHR019C]
   Evidence: PMID 9605503

4. Aspartyl-tRNA synthetase (r_0220), EC 6.1.1.12
   ATP + L-aspartate + tRNA(Asp) => AMP + Asp-tRNA(Asp) + diphosphate  (cytoplasm)
   Genes: DPS1 [YLL018C]
   Evidence: PMID 3902099

5. Aspartyl-tRNA synthetase (r_0221), EC 6.1.1.12
   ATP + L-aspartate + tRNA(Asp) => AMP + Asp-tRNA(Asp) + diphosphate  (mitochondrion)
   Genes: MSD1 [YPL104W]
   Evidence: PMID 2668951

6. cysteinyl-tRNA synthetase (r_0313), EC 6.1.1.16
   ATP + L-cysteine + tRNA(Cys) => AMP + Cys-tRNA(Cys) + diphosphate  (cytoplasm)
   Genes: CRS1 [YNL247W]
   Evidence: PMID 9523015

7. glutaminyl-tRNA synthetase (r_0478), EC 6.1.1.18
   ATP + L-glutamine + tRNA(Gln) => AMP + diphosphate + Gln-tRNA(Gln)  (cytoplasm)
   Genes: GLN4 [YOR168W]
   Evidence: PMID 2991203

8. glutamyl-tRNA synthetase (r_0479), EC 6.1.1.17
   ATP + L-glutamate + tRNA(Glu) => AMP + diphosphate + Glu-tRNA(Glu)  (cytoplasm)
   Genes: GUS1 [YGL245W]

9. glycyl-tRNA synthetase (r_0512), EC 6.1.1.14
   ATP + L-glycine + tRNA(Gly) => AMP + diphosphate + Gly-tRNA(Gly)  (cytoplasm)
   Genes: GRS1 [YBR121C] or GRS2 [YPR081C]
   Evidence: PMID 10874035

10. histidyl-tRNA synthetase (r_0539), EC 6.1.1.21
   ATP + L-histidine + tRNA(His) => AMP + diphosphate + His-tRNA(His)  (cytoplasm)
   Genes: HTS1 [YPR033C]
   Evidence: PMID 1459448

11. histidyl-tRNA synthetase (r_0540), EC 6.1.1.21
   ATP + L-histidine + tRNA(His) => AMP + diphosphate + His-tRNA(His)  (mitochondrion)
   Genes: HTS1 [YPR033C]
   Evidence: PMID 1459448

12. isoleucyl-tRNA synthetase (r_0665), EC 6.1.1.5
   ATP + L-isoleucine + tRNA(Ile) => AMP + diphosphate + Ile-tRNA(Ile)  (cytoplasm)
   Genes: ILS1 [YBL076C]
   Evidence: PMID 7619074

13. leucyl-tRNA synthetase (r_0701), EC 6.1.1.4
   ATP + L-leucine + tRNA(Leu) => AMP + diphosphate + Leu-tRNA(Leu)  (cytoplasm)
   Genes: CDC60 [YPL160W]
   Evidence: PMID 9742237

14. lysyl-tRNA synthetase (r_0711), EC 6.1.1.6
   ATP + L-lysine + tRNA(Lys) => AMP + diphosphate + Lys-tRNA(Lys)  (cytoplasm)
   Genes: KRS1 [YDR037W]
   Evidence: PMID 2903861

15. methionyl-tRNA synthetase (r_0729), EC 6.1.1.10
   ATP + L-methionine + tRNA(Met) => AMP + diphosphate + Met-tRNA(Met)  (cytoplasm)
   Genes: MES1 [YGR264C]
   Evidence: PMID 6304034

16. phenylalanyl-tRNA synthetase (r_0852), EC 6.1.1.20
   ATP + L-phenylalanine + tRNA(Phe) => AMP + diphosphate + Phe-tRNA(Phe)  (cytoplasm)
   Genes: FRS2 [YFL022C] and FRS1 [YLR060W]
   Evidence: PMID 3049607

17. prolyl-tRNA synthetase (r_0941), EC 6.1.1.15
   ATP + L-proline + tRNA(Pro) => AMP + diphosphate + Pro-tRNA(Pro)  (cytoplasm)
   Genes: YHR020W
   Note: model.S(601,719) curated (PR #222)

18. seryl-tRNA synthetase (r_0995), EC 6.1.1.11
   ATP + L-serine + tRNA(Ser) => AMP + diphosphate + Ser-tRNA(Ser)  (cytoplasm)
   Genes: SES1 [YDR023W] or DIA4 [YHR011W]
   Evidence: PMID 3031581

19. threonyl-tRNA synthetase (r_1042), EC 6.1.1.3
   ATP + L-threonine + tRNA(Thr) => AMP + diphosphate + Thr-tRNA(Thr)  (cytoplasm)
   Genes: THS1 [YIL078W]
   Evidence: PMID 2995918

20. tryptophanyl-tRNA synthetase (r_1057), EC 6.1.1.2
   ATP + L-tryptophan + tRNA(Trp) => AMP + diphosphate + Trp-tRNA(Trp)  (cytoplasm)
   Genes: WRS1 [YOL097C]
   Evidence: PMID 9046085

21. tyrosyl-tRNA synthetase (r_1066), EC 6.1.1.1
   ATP + L-tyrosine + tRNA(Tyr) => AMP + diphosphate + Tyr-tRNA(Tyr)  (cytoplasm)
   Genes: TYS1 [YGR185C]
   Evidence: PMID 8509419

22. valyl-tRNA synthetase (r_1089), EC 6.1.1.9
   ATP + L-valine + tRNA(Val) => AMP + diphosphate + Val-tRNA(Val)  (cytoplasm)
   Genes: VAS1 [YGR094W]
   Evidence: PMID 3294828

23. valyl-tRNA synthetase (r_1090), EC 6.1.1.9
   ATP + L-valine + tRNA(Val) => AMP + diphosphate + Val-tRNA(Val)  (mitochondrion)
   Genes: VAS1 [YGR094W]
   Evidence: PMID 3294828

Genes: ALA1, YDR341C, DED81, DPS1, MSD1, CRS1, GLN4, GUS1, GRS1, GRS2, HTS1, ILS1, CDC60, KRS1, MES1, FRS2, FRS1, YHR020W, SES1, DIA4, THS1, WRS1, TYS1, VAS1